Reactions with no subsystem in Yarrowia lipolytica (part 1 of 3)
Subsystem of v4.1.2 (Halion1/dFBA-Y.lipo), a genome-scale metabolic model of Yarrowia lipolytica. It holds 669 reactions and 183 genes.

reaction | equation | compartment | EC | gene rule | PMID
y000006: 1,6-beta-glucan synthase | UDP-D-glucose [cytoplasm] -> (1-6)-beta-D-glucan [cell envelope] + H+ [cytoplasm] + UDP [cytoplasm] | several | - | YALI0C14190g | 8321211
y000008: 1-acyl-sn-gylcerol-3-phosphate acyltransferase | acyl-CoA + 1-acyl-sn-glycerol 3-phosphate -> CoA + phosphatidate | endoplasmic reticulum membrane | 2.3.1.51 | YALI0E18964g or YALI0F19514g | -
y000009: 1-acyl-sn-gylcerol-3-phosphate acyltransferase | acyl-CoA + 1-acyl-sn-glycerol 3-phosphate -> CoA + phosphatidate | lipid particle | 2.3.1.51 | YALI0E18964g or YALI0F10010g or YALI0D17534g | -
y000067: 4-aminobenzoate synthase | 4-amino-4-deoxychorismate -> 4-aminobenzoate + H+ + pyruvate | cytoplasm | 4.1.3.38 | YALI0D16269g | -
y001605: 4-aminobenzoate transport | 4-aminobenzoate [cytoplasm] <-> 4-aminobenzoate [extracellular] | several | - | - | -
y001606: 4-aminobenzoate transport | 4-aminobenzoate [cytoplasm] <-> 4-aminobenzoate [mitochondrion] | several | - | - | -
y001254: pyruvate transport | H+ [extracellular] + pyruvate [extracellular] <-> H+ [cytoplasm] + pyruvate [cytoplasm] | several | - | YALI0C15488g or YALI0C21406g or YALI0D20108g or YALI0D24607g or YALI0E32901g | -
y002034: pyruvate transport | H+ [cytoplasm] + pyruvate [cytoplasm] -> H+ [mitochondrion] + pyruvate [mitochondrion] | several | - | YALI0F00264g and YALI0C03223g | 22628558
y000073: 4PP-IP5 depyrophosphorylation to IP6 | 4-diphospho-1D-myo-inositol pentakisphosphate + H2O <-> 2 H+ + myo-inositol hexakisphosphate + phosphate | cytoplasm | 2.7.4.21, 2.7.4.24, 3.6.1.52, 3.6.1.60 | YALI0A04675g or YALI0B13464g | 17412958
y000092: 6PP-IP5 depyrophosphorylation to IP6 | 6-diphospho-1D-myo-inositol pentakisphosphate + H2O <-> 2 H+ + myo-inositol hexakisphosphate + phosphate | cytoplasm | 2.7.4.21, 2.7.4.24, 3.6.1.52, 3.6.1.60 | YALI0A04675g or YALI0B13464g | 17412958
y001849: inositol hexakisphosphate transport | myo-inositol hexakisphosphate [cytoplasm] <-> myo-inositol hexakisphosphate [nucleus] | several | - | - | -
y000082: 5-diphosphoinositol-1,2,3,4,6-pentakisphosphate diphosphohydrolase | 5-diphospho-1D-myo-inositol pentakisphosphate + H2O -> 2 H+ + myo-inositol hexakisphosphate + phosphate | cytoplasm | 3.6.1.52, 3.6.1.60 | YALI0A04675g | 10419486
y000087: 5-methylthioribose-1-phosphate isomerase | S-methyl-5-thio-alpha-D-ribose 1-phosphate <-> S-methyl-5-thio-D-ribulose 1-phosphate | cytoplasm | - | YALI0A16698g | 14506228
y000086: 5-methylthio-5-deoxy-D-ribulose 1-phosphate dehydratase | S-methyl-5-thio-D-ribulose 1-phosphate -> 5-(methylsulfanyl)-2,3-dioxopentyl phosphate + H2O | cytoplasm | - | YALI0C20427g | 14506228
y000088: 5PP-IP5 pyrophosphorylation to 4,5-PP2-IP4 | 5-diphospho-1D-myo-inositol pentakisphosphate + 2 H+ + phosphate <-> 4,5-bis(diphospho)-1D-myo-inositol tetrakisphosphate + H2O | cytoplasm | 2.7.4.21, 2.7.4.24 | YALI0B13464g | 17412958
y000089: 5PP-IP5 pyrophosphorylation to 5,6-PP2-IP4 | 5-diphospho-1D-myo-inositol pentakisphosphate + 2 H+ + phosphate <-> 5,6-bis(diphospho)-1D-myo-inositol tetrakisphosphate + H2O | cytoplasm | 2.7.4.21, 2.7.4.24 | YALI0B13464g | 17412958
y000357: diphosphoinositol-1,3,4,6-tetrakisphosphate diphosphohydrolase | 5,6-bis(diphospho)-1D-myo-inositol tetrakisphosphate + 3 H2O -> 6 H+ + myo-inositol 1,3,4,5,6-pentakisphosphate + 3 phosphate | cytoplasm | 3.6.1.52, 3.6.1.60 | YALI0A04675g | 10419486
y001560: 1D-myo-inositol 1,3,4,5,6-pentakisphosphate diffusion | myo-inositol 1,3,4,5,6-pentakisphosphate [cytoplasm] <-> myo-inositol 1,3,4,5,6-pentakisphosphate [nucleus] | several | - | - | -
y000155: ADP-ribose 2,3-cyclic phosphodiesterase | 2',3'-cyclic AMP + H+ + H2O -> adenosine 2'-phosphate | cytoplasm | 3.1.4.37 | YALI0A20295g | 10734185
y000348: dihydroneopterin monophosphate dephosphorylase | H2O + 7,8-dihydroneopterin 3'-phosphate -> 7,8-dihydroneopterin + phosphate | cytoplasm | 3.6.-.- | YALI0E33495g | -
y001738: dhnpt transport | 7,8-dihydroneopterin [cytoplasm] <-> 7,8-dihydroneopterin [mitochondrion] | several | - | - | -
y000369: ethyl acetate-hydrolyzing esterase | ethyl acetate + H2O -> acetate + ethanol + H+ | cytoplasm | 3.1.-.- | YALI0B07227g | 10855721
y001106: acetate transport | acetate [cytoplasm] <-> acetate [extracellular] | several | - | YALI0C23298g or YALI0C23617g or YALI0E12837g or YALI0E27291g or YALI0F13145g or YALI0F16225g | 14968426
y001635: acetate transport | acetate [cytoplasm] <-> acetate [nucleus] | several | - | - | -
y001762: ethanol transport | ethanol [cytoplasm] <-> ethanol [extracellular] | several | - | - | -
y001763: ethanol transport, mitochondrial | ethanol [cytoplasm] <-> ethanol [mitochondrion] | several | - | - | -
y000484: glutathione peroxidase, mitochondria | 2 glutathione + hydrogen peroxide <-> glutathione disulfide + 2 H2O | mitochondrion | - | YALI0F21219g | 12138088
y000530: heme O monooxygenase | heme o + NADH + oxygen -> H2O + heme a + NAD | mitochondrion | 1.18.1.6 | YALI0B14839g and YALI0B02222g | 11788607
y004040: heme a transport | heme a [mitochondrion] <-> heme a [cytoplasm] | several | - | - | -
y000550: hydrogen peroxide reductase (thioredoxin) | hydrogen peroxide + TRX1 -> 2 H2O + TRX1 disulphide | cytoplasm | 1.11.1.15 | YALI0E31647g and YALI0B15125g | 15210711
y001991: oxidized thioredoxin transport | TRX1 disulphide [cytoplasm] <-> TRX1 disulphide [peroxisome] | several | - | - | -
y000551: hydrogen peroxide reductase (thioredoxin) | hydrogen peroxide + TRX1 -> 2 H2O + TRX1 disulphide | mitochondrion | 1.11.1.15 | YALI0F08195g and YALI0F01496g | 10821871
y000656: isoamyl acetate-hydrolyzing esterase | H2O + isoamyl acetate -> acetate + H+ + isoamylol | cytoplasm | 3.1.-.- | YALI0B07227g | 10855721
y001863: isoamyl alcohol transport | isoamylol [cytoplasm] <-> isoamylol [extracellular] | several | - | - | -
y001864: isoamyl alcohol transport | isoamylol [cytoplasm] <-> isoamylol [mitochondrion] | several | - | - | -
y000657: isobutyl acetate-hydrolyzing esterase | H2O + isobutyl acetate -> acetate + H+ + isobutanol | cytoplasm | 3.1.-.- | YALI0B07227g | 10855721
y001868: isobutyl alcohol transport | isobutanol [cytoplasm] <-> isobutanol [extracellular] | several | - | - | -
y001869: isobutyl alcohol transport | isobutanol [cytoplasm] <-> isobutanol [mitochondrion] | several | - | - | -
y000703: leukotriene A4 hydrolase | H2O + leukotriene A4 <-> (5S,6S)-di-HETE | cytoplasm | 3.3.2.6 | YALI0F00396g | 11601994
y000704: leukotriene A4 hydrolase | H2O + leukotriene A4 <-> (5S,6S)-di-HETE | nucleus | 3.3.2.6 | YALI0F00396g | 11601994
y000705: leukotriene A4 hydrolase | H2O + leukotriene A4 <-> Delta(6)-trans,Delta(8)-cis-leukotriene B4 | cytoplasm | 3.3.2.6 | YALI0F00396g | 11601994
y000706: leukotriene A4 hydrolase | H2O + leukotriene A4 <-> Delta(6)-trans,Delta(8)-cis-leukotriene B4 | nucleus | 3.3.2.6 | YALI0F00396g | 11601994
y000707: leukotriene A4 hydrolase | H2O + leukotriene A4 <-> leukotriene B4 | cytoplasm | 3.3.2.6 | YALI0F00396g | 11601994
y000708: leukotriene A4 hydrolase | H2O + leukotriene A4 <-> leukotriene B4 | nucleus | 3.3.2.6 | YALI0F00396g | 11601994
y000770: NADH dehydrogenase, cytosolic/mitochondrial | H+ [cytoplasm] + NADH [cytoplasm] + ubiquinone-6 [mitochondrion] -> NAD [cytoplasm] + ubiquinol-6 [mitochondrion] | several | 1.6.5.9 | YALI0F25135g | 9733747
y000773: NADH:ubiquinone oxidoreductase | H+ + NADH + ubiquinone-6 -> NAD + ubiquinol-6 | mitochondrion | 1.6.5.9 | YALI0F25135g | -
y000791: nucleoside diphosphatase | H2O + UDP -> H+ + phosphate + UMP | Golgi | 3.6.1.42 | YALI0C17941g | -
y000810: nucleoside-diphosphatase (GDP), Golgi | GDP + H2O -> GMP + H+ + phosphate | Golgi | 3.6.1.42 | YALI0C17941g | -
y001165: GDP-mannose antiport | GDP-alpha-D-mannose [cytoplasm] + GMP [Golgi] -> GDP-alpha-D-mannose [Golgi] + GMP [cytoplasm] | several | - | YALI0F21791g | 9395539
y001803: GDP-alpha-D-mannose transport | GDP-alpha-D-mannose [cytoplasm] <-> GDP-alpha-D-mannose [Golgi] | several | - | - | -
y001619: 5'-nucleotidase (GMP) | GMP + H2O -> guanosine + phosphate | cytoplasm | - | YALI0F26785g | 23670538
y001822: guanosine transport | guanosine [cytoplasm] -> guanosine [mitochondrion] | several | - | - | -
y001028: taurcholate via ABC system | ATP [cytoplasm] + H2O [cytoplasm] + taurocholic acid [cytoplasm] -> ADP [cytoplasm] + H+ [cytoplasm] + phosphate [cytoplasm] + taurocholic acid [vacuole] | several | - | YALI0E14234g | 9182565
y001037: thioredoxin | hydrogen peroxide + TRX1 -> 2 H2O + TRX1 disulphide | nucleus | 1.11.1.15 | YALI0E31647g and YALI0E19448g | 12730197
y001096: (R)-mevalonate transport | (R)-mevalonate [extracellular] <-> (R)-mevalonate [cytoplasm] | several | - | - | 15215118
y001100: 3-hexaprenyl-4,5-dihydroxybenzoate transport | 3-hexaprenyl-4,5-dihydroxybenzoic acid [cytoplasm] <-> 3-hexaprenyl-4,5-dihydroxybenzoic acid [mitochondrion] | several | - | - | 11583838
y001101: 4-aminobutyrate transport | gamma-aminobutyrate [extracellular] + H+ [extracellular] -> gamma-aminobutyrate [cytoplasm] + H+ [cytoplasm] | several | - | YALI0A03135g or YALI0A07579g or YALI0A19558g or YALI0B09537g or YALI0D00495g or YALI0D15422g or YALI0D17688g or YALI0E07205g or YALI0F01078g | -
y001608: 4-aminobutyrate transport | gamma-aminobutyrate [cytoplasm] <-> gamma-aminobutyrate [mitochondrion] | several | - | - | -
y001102: 5-aminolevulinate transport | 5-aminolevulinate [extracellular] + H+ [extracellular] -> 5-aminolevulinate [cytoplasm] + H+ [cytoplasm] | several | - | YALI0A03135g or YALI0A07579g or YALI0A19558g or YALI0D00495g or YALI0D17688g or YALI0E07205g or YALI0F01078g | -
y001622: 5-aminolevulinate transport | 5-aminolevulinate [cytoplasm] <-> 5-aminolevulinate [mitochondrion] | several | - | - | -
y001103: 5-formyltetrahydrofolic acid transport | 5-formyltetrahydrofolic acid [extracellular] <-> 5-formyltetrahydrofolic acid [cytoplasm] | several | - | - | 8573145
y001104: 8-Amino-7-oxononanoate transport | H+ [extracellular] + 8-amino-7-oxononanoate [extracellular] <-> H+ [cytoplasm] + 8-amino-7-oxononanoate [cytoplasm] | several | - | YALI0F01078g or YALI0A19558g or YALI0E07205g or YALI0D17688g or YALI0A03135g or YALI0D00495g or YALI0E18139g or YALI0A07579g | 10333520
y001107: acetic ester transport | ethyl acetate [cytoplasm] -> ethyl acetate [extracellular] | several | - | - | 10653746
y001108: adenine transport | adenine [extracellular] + H+ [extracellular] -> adenine [cytoplasm] + H+ [cytoplasm] | several | - | YALI0D07392g or YALI0F30569g | -
y001640: adenine transport | adenine [cytoplasm] <-> adenine [mitochondrion] | several | - | - | -
y001109: adenosine transport | adenosine [extracellular] + H+ [extracellular] -> adenosine [cytoplasm] + H+ [cytoplasm] | several | - | YALI0C23342g | 10827169
y001110: ADP/ATP transporter | ADP [cytoplasm] + ATP [mitochondrion] <-> ADP [mitochondrion] + ATP [cytoplasm] | several | - | YALI0A10659g or YALI0D08228g or YALI0F19712g | 22672422, 7003152, 14998997
y001111: ADP/ATP transporter | ADP [peroxisome] + ATP [cytoplasm] + H+ [peroxisome] -> ADP [cytoplasm] + ATP [peroxisome] + H+ [cytoplasm] | several | - | YALI0E03058g | -
y001113: allantoate uniport | allantoate [extracellular] -> allantoate [cytoplasm] | several | - | YALI0C13574g or YALI0C16907g or YALI0D05819g or YALI0D13970g or YALI0F16423g | -
y001114: allantoin uniport | allantoin [extracellular] -> allantoin [cytoplasm] | several | - | YALI0D05621g | -
y001115: ammonia transport | ammonium [extracellular] <-> ammonium [cytoplasm] | several | - | YALI0E27203g or YALI0F12925g or YALI0F16896g | 12966084
y001116: AMP/ATP transporter | AMP [peroxisome] + ATP [cytoplasm] + H+ [peroxisome] -> AMP [cytoplasm] + ATP [peroxisome] + H+ [cytoplasm] | several | - | YALI0E03058g | -
y001119: biotin uptake | H+ [extracellular] + biotin [extracellular] -> biotin [cytoplasm] + H+ [cytoplasm] | several | - | YALI0C00627g or YALI0C17281g or YALI0C17303g | -
y001125: choline transport | choline [extracellular] + H+ [extracellular] -> choline [cytoplasm] + H+ [cytoplasm] | several | - | YALI0A18183g | -
y001684: choline transport | choline [cell envelope] <-> choline [cytoplasm] | several | - | - | -
y001129: coenzyme A transport | CoA [cytoplasm] -> CoA [mitochondrion] | several | - | YALI0F15433g | 11158296
y001130: CTP transport | CMP [mitochondrion] + CTP [cytoplasm] + H+ [cytoplasm] -> CMP [cytoplasm] + CTP [mitochondrion] + H+ [mitochondrion] | several | - | YALI0F05500g | 16844075
y003960: CTP transport, mitochondrion-mitochondrial membrane | CTP [mitochondrion] <-> CTP [mitochondrial membrane] | several | - | - | -
y001131: CTP/CMP antiport | CMP [mitochondrion] + CTP [cytoplasm] + 2 H+ [cytoplasm] -> CMP [cytoplasm] + CTP [mitochondrion] + 2 H+ [mitochondrion] | several | - | YALI0F05500g | 16194150
y001132: cytidine transport | cytidine [extracellular] + H+ [extracellular] -> cytidine [cytoplasm] + H+ [cytoplasm] | several | - | YALI0C23342g | 10827170
y001133: cytosine transport | cytosine [extracellular] + H+ [extracellular] -> cytosine [cytoplasm] + H+ [cytoplasm] | several | - | YALI0D07392g or YALI0F30569g | -
y001136: D-lactate transport | (R)-lactate [extracellular] + H+ [extracellular] <-> (R)-lactate [cytoplasm] + H+ [cytoplasm] | several | - | YALI0C15488g or YALI0C21406g or YALI0D20108g or YALI0D24607g or YALI0E32901g | -
y001137: D-lactate transport | (R)-lactate [cytoplasm] + H+ [cytoplasm] -> (R)-lactate [mitochondrion] + H+ [mitochondrion] | several | - | - | 14871487
y001146: episterol transport | episterol [extracellular] <-> episterol [cytoplasm] | several | - | YALI0E14729g or YALI0F17996g or YALI0D25828g or YALI0B02544g or YALI0C20265g or YALI0B12980g | 12077145
y003549: episterol transport, cytoplasm-ER membrane | episterol [cytoplasm] <-> episterol [endoplasmic reticulum membrane] | several | - | - | -
y003717: episterol transport, ER membrane-lipid particle | episterol [endoplasmic reticulum membrane] <-> episterol [lipid particle] | several | - | - | -
y001147: ergosterol transport | ergosterol [extracellular] <-> ergosterol [cytoplasm] | several | - | YALI0E14729g or YALI0F17996g or YALI0D25828g or YALI0B02544g or YALI0C20265g or YALI0B12980g | 12077145
y001068: UDP-glucose:ergosterol glucosyltransferase | ergosterol + UDP-D-glucose -> ergosterol 3-beta-D-glucoside + H+ + UDP | cytoplasm | 2.4.1.173 | YALI0D18403g | 10224056
y001758: ergosterol transport | ergosterol [endoplasmic reticulum] <-> ergosterol [cytoplasm] | several | - | - | -
y001759: ergosterol transport | ergosterol [cytoplasm] <-> ergosterol [lipid particle] | several | - | - | -
y001760: ergosterol transport | ergosterol [cytoplasm] <-> ergosterol [cell envelope] | several | - | - | -
y003552: ergosterol transport, cytoplasm-ER membrane | ergosterol [cytoplasm] <-> ergosterol [endoplasmic reticulum membrane] | several | - | - | -
y003939: ergosterol transport, ER-ER membrane | ergosterol [endoplasmic reticulum] <-> ergosterol [endoplasmic reticulum membrane] | several | - | - | -
y001149: ethanolamine transport | ethanolamine [extracellular] <-> ethanolamine [cytoplasm] | several | - | - | 15201274
y001151: fadH2 transport | FADH2 [mitochondrion] -> FADH2 [cytoplasm] | several | - | YALI0A16863g | 8631763
y001161: fecosterol transport | fecosterol [extracellular] <-> fecosterol [cytoplasm] | several | - | YALI0B02544g or YALI0F17996g or YALI0B12980g or YALI0C20265g or YALI0E14729g | 12077145
y003550: fecosterol transport, cytoplasm-ER membrane | fecosterol [cytoplasm] <-> fecosterol [endoplasmic reticulum membrane] | several | - | - | -
y003718: fecosterol transport, ER membrane-lipid particle | fecosterol [endoplasmic reticulum membrane] <-> fecosterol [lipid particle] | several | - | - | -
y001164: folic acid transport | folate [extracellular] <-> folate [cytoplasm] | several | - | - | 15215118
y001167: glutathione transport | glutathione [extracellular] -> glutathione [cytoplasm] | several | - | YALI0C22616g | 10788431
y000964: reduced glutathione via ABC system | ATP [cytoplasm] + glutathione [cytoplasm] + H2O [cytoplasm] -> ADP [cytoplasm] + glutathione [vacuole] + H+ [cytoplasm] + phosphate [cytoplasm] | several | - | YALI0E25069g or YALI0F12089g | 9729482
y001168: glutathione transport | glutathione [cytoplasm] <-> glutathione [vacuole] | several | - | YALI0E25069g or YALI0F12089g | 10790694
y001169: glycero-3-phospho-1-inositol transport | 1-(sn-glycero-3-phospho)-1D-myo-inositol [extracellular] <-> 1-(sn-glycero-3-phospho)-1D-myo-inositol [cytoplasm] | several | - | YALI0D08382g | 15145930
y003607: 1-(sn-glycero-3-phospho)-1D-myo-inositol transport, cell envelope-cytoplasm | 1-(sn-glycero-3-phospho)-1D-myo-inositol [cell envelope] <-> 1-(sn-glycero-3-phospho)-1D-myo-inositol [cytoplasm] | several | - | - | -
y001170: glycero-3-phosphocholine transport | sn-glycero-3-phosphocholine [extracellular] <-> sn-glycero-3-phosphocholine [cytoplasm] | several | - | YALI0D08382g | 15145930
y003570: sn-glycero-3-phosphocholine transport, ER membrane-cytoplasm | sn-glycero-3-phosphocholine [endoplasmic reticulum membrane] <-> sn-glycero-3-phosphocholine [cytoplasm] | several | - | - | -
y003606: sn-glycero-3-phosphocholine transport, cell envelope-cytoplasm | sn-glycero-3-phosphocholine [cell envelope] <-> sn-glycero-3-phosphocholine [cytoplasm] | several | - | - | -
y001173: glycine transport | H+ [extracellular] + L-glycine [extracellular] <-> H+ [cytoplasm] + L-glycine [cytoplasm] | several | - | YALI0B09537g or YALI0B16522g or YALI0B19492g or YALI0B19800g or YALI0C00451g or YALI0C09889g or YALI0C17237g or YALI0D15422g or YALI0E10219g or YALI0F19866g | 9573211
y001811: glycine transport | L-glycine [cytoplasm] <-> L-glycine [mitochondrion] | several | - | - | -
y001174: glycogen vacuolar 'transport' via autophagy | glycogen [cytoplasm] -> glycogen [vacuole] | several | - | - | 11486014
y001175: GTP/GDP translocase | GDP [mitochondrion] + GTP [cytoplasm] + H+ [cytoplasm] -> GDP [cytoplasm] + GTP [mitochondrion] + H+ [mitochondrion] | several | - | YALI0C14498g | 14998997
y001176: guanine transport | guanine [extracellular] + H+ [extracellular] <-> guanine [cytoplasm] + H+ [cytoplasm] | several | - | YALI0D07392g or YALI0F30569g | -
y001819: guanine transport | guanine [cytoplasm] <-> guanine [mitochondrion] | several | - | - | -
y001177: inositol transport | H+ [extracellular] + myo-inositol [extracellular] -> H+ [cytoplasm] + myo-inositol [cytoplasm] | several | - | YALI0F23903g | -
y003546: myo-inositol transport, cytoplasm-ER membrane | myo-inositol [cytoplasm] <-> myo-inositol [endoplasmic reticulum membrane] | several | - | - | -
y001179: iron (II) transport | iron [cytoplasm] -> iron [mitochondrion] | several | - | - | 9660806
y001180: isoamyl acetate transport | isoamyl acetate [cytoplasm] -> isoamyl acetate [extracellular] | several | - | - | 10653746
y001181: isobutyl acetate transport | isobutyl acetate [cytoplasm] -> isobutyl acetate [extracellular] | several | - | - | 10653746
y001182: isopentenyl diphosphate transport | isopentenyl diphosphate [cytoplasm] <-> isopentenyl diphosphate [mitochondrion] | several | - | - | 11583838
y001183: L-alanine transport | H+ [extracellular] + L-alanine [extracellular] <-> H+ [cytoplasm] + L-alanine [cytoplasm] | several | - | YALI0B09537g or YALI0B16522g or YALI0B19492g or YALI0B19800g or YALI0C00451g or YALI0C09889g or YALI0C17237g or YALI0D15422g or YALI0E10219g or YALI0F19866g | 7495881, 9489675
y001184: L-arganine transport | H+ [extracellular] + L-arginine [extracellular] <-> H+ [cytoplasm] + L-arginine [cytoplasm] | several | - | YALI0B16522g or YALI0B19338g or YALI0B19492g or YALI0B19800g or YALI0C00451g or YALI0C09889g or YALI0C17237g or YALI0E10219g or YALI0F19866g | -
y001657: arginine transport | H+ [cytoplasm] + L-arginine [cytoplasm] -> H+ [mitochondrion] + L-arginine [mitochondrion] | several | - | - | 9874237
y001186: L-asparagine transport | H+ [extracellular] + L-asparagine [extracellular] <-> H+ [cytoplasm] + L-asparagine [cytoplasm] | several | - | YALI0B16522g or YALI0B19492g or YALI0B19800g or YALI0C00451g or YALI0C09889g or YALI0C17237g or YALI0D15422g or YALI0E10219g or YALI0F19866g | 8660458
y001187: L-asparagine transport | H+ [vacuole] + L-asparagine [cytoplasm] -> H+ [cytoplasm] + L-asparagine [vacuole] | several | - | YALI0F30063g | 11274162
y001658: asparagine transport | L-asparagine [cytoplasm] -> L-asparagine [mitochondrion] | several | - | - | -
y001189: L-aspartate transport | H+ [vacuole] + L-aspartate [vacuole] -> H+ [cytoplasm] + L-aspartate [cytoplasm] | several | - | YALI0D11836g | 11274162
y001190: L-aspartate transport | H+ [extracellular] + L-aspartate [extracellular] <-> H+ [cytoplasm] + L-aspartate [cytoplasm] | several | - | YALI0B16522g or YALI0B19492g or YALI0B19800g or YALI0C00451g or YALI0C09889g or YALI0C17237g or YALI0D15422g or YALI0E10219g or YALI0E20713g or YALI0F19866g | -
y001659: aspartate-glutamate transporter | L-aspartate [cytoplasm] + L-glutamate [peroxisome] <-> L-glutamate [cytoplasm] + L-aspartate [peroxisome] | several | - | - | -
y001118: aspartate-glutamate transporter | L-aspartate [mitochondrion] + L-glutamate [cytoplasm] -> L-aspartate [cytoplasm] + L-glutamate [mitochondrion] | several | - | YALI0D26147g | 14622413
y001194: L-glutamate transport | L-glutamate [cytoplasm] -> L-glutamate [mitochondrion] | several | - | YALI0D26147g | 14622413
y001196: L-glutamate transport | H+ [extracellular] + L-glutamate [extracellular] <-> H+ [cytoplasm] + L-glutamate [cytoplasm] | several | - | YALI0B16522g or YALI0B19492g or YALI0B19800g or YALI0C00451g or YALI0C09889g or YALI0C17237g or YALI0D15422g or YALI0E10219g or YALI0E20713g or YALI0F19866g | -
y001890: L-glutamate transport | L-glutamate [cytoplasm] <-> L-glutamate [nucleus] | several | - | - | -
y001191: L-carnitine transport | (R)-carnitine [extracellular] <-> (R)-carnitine [cytoplasm] | several | - | YALI0C07678g | -
y001673: carnitine transport | (R)-carnitine [cytoplasm] -> (R)-carnitine [peroxisome] | several | - | - | -
y001674: carnitine-acetylcarnitine carrier | (R)-carnitine [cytoplasm] + O-acetylcarnitine [peroxisome] -> (R)-carnitine [peroxisome] + O-acetylcarnitine [cytoplasm] | several | - | - | -
y001120: carnithine-acetylcarnithine carrier | (R)-carnitine [mitochondrion] + O-acetylcarnitine [cytoplasm] -> (R)-carnitine [cytoplasm] + O-acetylcarnitine [mitochondrion] | several | - | YALI0C02431g | -
y001976: O-acetylcarnintine transport into mitochondria | O-acetylcarnitine [cytoplasm] -> O-acetylcarnitine [mitochondrion] | several | - | - | -
y001192: L-cystine transport | H+ [extracellular] + L-cysteine [extracellular] <-> H+ [cytoplasm] + L-cysteine [cytoplasm] | several | - | YALI0B16522g or YALI0B19492g or YALI0B19800g or YALI0C09889g or YALI0C17237g or YALI0E10219g or YALI0F19866g | 9573211
y001195: L-glutamate transport | H+ [vacuole] + L-glutamate [vacuole] -> H+ [cytoplasm] + L-glutamate [cytoplasm] | several | - | YALI0D11836g | 11274162
y001199: L-glutamine transport | H+ [extracellular] + L-glutamine [extracellular] <-> H+ [cytoplasm] + L-glutamine [cytoplasm] | several | - | YALI0B16522g or YALI0B19492g or YALI0B19800g or YALI0C00451g or YALI0C09889g or YALI0C17237g or YALI0D15422g or YALI0E10219g or YALI0F19866g | -
y001197: L-glutamine transport | H+ [vacuole] + L-glutamine [cytoplasm] -> H+ [cytoplasm] + L-glutamine [vacuole] | several | - | YALI0F30063g | 11274162
y001892: L-glutamine transport | L-glutamine [cytoplasm] <-> L-glutamine [nucleus] | several | - | - | -
y001201: L-histidine transport | H+ [extracellular] + L-histidine [extracellular] <-> H+ [cytoplasm] + L-histidine [cytoplasm] | several | - | YALI0B16522g or YALI0B19492g or YALI0B19800g or YALI0C09889g or YALI0C17237g or YALI0E10219g or YALI0F19866g | -
y000541: hnRNP arginine N-methyltransferase | L-histidine + S-adenosyl-L-methionine -> H+ + N(pros)-methyl-L-histidine + S-adenosyl-L-homocysteine | cytoplasm | 2.1.1.- | YALI0E18282g | 8647869
y002042: S-adenosyl-L-homocysteine transport | S-adenosyl-L-homocysteine [cytoplasm] <-> S-adenosyl-L-homocysteine [mitochondrion] | several | - | - | -
y003548: S-adenosyl-L-homocysteine transport, cytoplasm-ER membrane | S-adenosyl-L-homocysteine [cytoplasm] <-> S-adenosyl-L-homocysteine [endoplasmic reticulum membrane] | several | - | - | -
y001837: L-histidine transport, mitochondrial | L-histidine [cytoplasm] -> L-histidine [mitochondrion] | several | - | - | -
y001205: L-isoleucine transport | H+ [extracellular] + L-isoleucine [extracellular] <-> H+ [cytoplasm] + L-isoleucine [cytoplasm] | several | - | YALI0B16522g or YALI0B19492g or YALI0B19800g or YALI0C09889g or YALI0C17237g or YALI0E10219g or YALI0F19866g | -
y001203: L-isoleucine transport | H+ [vacuole] + L-isoleucine [cytoplasm] -> H+ [cytoplasm] + L-isoleucine [vacuole] | several | - | YALI0F30063g | 11274162
y001207: L-lactate transport | (S)-lactate [extracellular] + H+ [extracellular] -> (S)-lactate [cytoplasm] + H+ [cytoplasm] | several | - | YALI0C15488g or YALI0C21406g or YALI0D20108g or YALI0D24607g or YALI0E32901g | 10198029
y001206: L-lactate transport | (S)-lactate [cytoplasm] <-> (S)-lactate [mitochondrion] | several | - | YALI0C15488g or YALI0C21406g or YALI0D20108g or YALI0D24607g or YALI0E32901g | 17761666
y001211: L-leucine transport | H+ [extracellular] + L-leucine [extracellular] <-> H+ [cytoplasm] + L-leucine [cytoplasm] | several | - | YALI0B16522g or YALI0B19492g or YALI0B19800g or YALI0C09889g or YALI0C17237g or YALI0E10219g or YALI0F19866g | -
y001209: L-leucine transport, vacuoluar | H+ [vacuole] + L-leucine [cytoplasm] -> H+ [cytoplasm] + L-leucine [vacuole] | several | - | YALI0F30063g | 11274162
y001213: L-lysine transport | H+ [extracellular] + L-lysine [extracellular] <-> H+ [cytoplasm] + L-lysine [cytoplasm] | several | - | YALI0B09537g or YALI0B16522g or YALI0B19338g or YALI0B19492g or YALI0B19800g or YALI0C09889g or YALI0C17237g or YALI0E10219g or YALI0F19866g | -
y001919: lysine transport | L-lysine [cytoplasm] -> L-lysine [mitochondrion] | several | - | - | -
y001214: L-methionine transport | H+ [extracellular] + L-methionine [extracellular] <-> H+ [cytoplasm] + L-methionine [cytoplasm] | several | - | YALI0B16522g or YALI0B19492g or YALI0B19800g or YALI0C09889g or YALI0C17237g or YALI0E10219g or YALI0F19866g or YALI0F25795g | -
y001215: L-phenylalanine transport | H+ [extracellular] + L-phenylalanine [extracellular] <-> H+ [cytoplasm] + L-phenylalanine [cytoplasm] | several | - | YALI0B16522g or YALI0B19492g or YALI0B19800g or YALI0C09889g or YALI0C17237g or YALI0E10219g or YALI0F19866g | -
y002004: phenylalanine transport | L-phenylalanine [cytoplasm] -> L-phenylalanine [mitochondrion] | several | - | - | -
y001216: L-proline transport | H+ [extracellular] + L-proline [extracellular] <-> H+ [cytoplasm] + L-proline [cytoplasm] | several | - | YALI0B09537g or YALI0B16522g or YALI0B19492g or YALI0B19800g or YALI0C09889g or YALI0C17237g or YALI0D15422g or YALI0E10219g or YALI0F19866g | -
y001905: L-proline transport | L-proline [cytoplasm] <-> L-proline [mitochondrion] | several | - | - | -
y001217: L-serine transport | H+ [extracellular] + L-serine [extracellular] <-> H+ [cytoplasm] + L-serine [cytoplasm] | several | - | YALI0B16522g or YALI0B19492g or YALI0B19800g or YALI0C00451g or YALI0C09889g or YALI0C17237g or YALI0D15422g or YALI0E10219g or YALI0E20713g or YALI0F19866g | -
y001907: L-serine transport | L-serine [cytoplasm] <-> L-serine [endoplasmic reticulum] | several | - | - | -
y002045: serine transport | L-serine [cytoplasm] <-> L-serine [mitochondrion] | several | - | - | -
y003545: L-serine transport, cytoplasm-ER membrane | L-serine [cytoplasm] <-> L-serine [endoplasmic reticulum membrane] | several | - | - | -
y001218: L-threonine transport | H+ [extracellular] + L-threonine [extracellular] <-> H+ [cytoplasm] + L-threonine [cytoplasm] | several | - | YALI0B16522g or YALI0B19492g or YALI0B19800g or YALI0C09889g or YALI0C17237g or YALI0E10219g or YALI0F19866g | 9489675
y002072: threonine transport | L-threonine [cytoplasm] -> L-threonine [mitochondrion] | several | - | - | -
y001219: L-tryptophan transport | H+ [extracellular] + L-tryptophan [extracellular] <-> H+ [cytoplasm] + L-tryptophan [cytoplasm] | several | - | YALI0B16522g or YALI0B19492g or YALI0B19800g or YALI0C09889g or YALI0C17237g or YALI0E10219g or YALI0F19866g | 9573211
y002082: tryptophan transport | L-tryptophan [cytoplasm] -> L-tryptophan [mitochondrion] | several | - | - | -
y001223: L-tyrosine transport | H+ [extracellular] + L-tyrosine [extracellular] <-> H+ [cytoplasm] + L-tyrosine [cytoplasm] | several | - | YALI0B16522g or YALI0B19492g or YALI0B19800g or YALI0C09889g or YALI0C17237g or YALI0E10219g or YALI0F19866g | -
y001221: L-tyrosine transport | H+ [vacuole] + L-tyrosine [cytoplasm] -> H+ [cytoplasm] + L-tyrosine [vacuole] | several | - | YALI0F30063g | 15572352
y002086: tyrosine transport | L-tyrosine [cytoplasm] -> L-tyrosine [mitochondrion] | several | - | - | -
y002087: tyrosine transport | L-tyrosine [cytoplasm] <-> L-tyrosine [peroxisome] | several | - | - | -
y001224: L-valine transport | H+ [extracellular] + L-valine [extracellular] <-> H+ [cytoplasm] + L-valine [cytoplasm] | several | - | YALI0B16522g or YALI0B19492g or YALI0B19800g or YALI0C09889g or YALI0C17237g or YALI0E10219g or YALI0F19866g | -
y002093: valine transport | L-valine [cytoplasm] <-> L-valine [mitochondrion] | several | - | - | -
y001225: lanosterol transport | lanosterol [extracellular] <-> lanosterol [cytoplasm] | several | - | YALI0E14729g or YALI0F17996g or YALI0D25828g or YALI0B02544g or YALI0C20265g or YALI0B12980g | 12077145
y003551: lanosterol transport, cytoplasm-ER membrane | lanosterol [cytoplasm] <-> lanosterol [endoplasmic reticulum membrane] | several | - | - | -
y003719: lanosterol transport, ER membrane-lipid particle | lanosterol [endoplasmic reticulum membrane] <-> lanosterol [lipid particle] | several | - | - | -
y001227: maltose transport | H+ [extracellular] + maltose [extracellular] -> H+ [cytoplasm] + maltose [cytoplasm] | several | - | YALI0A14212g or YALI0B00396g | 7483839
y001229: NAD transport | NAD [cytoplasm] -> NAD [mitochondrion] | several | - | YALI0E16478g | 16291748, 9169870
y001230: NAD transport | dAMP [mitochondrion] + NAD [cytoplasm] -> dAMP [cytoplasm] + NAD [mitochondrion] | several | - | YALI0E16478g | 16291748
y001729: deoxyadenylate kinase | ATP + dAMP <-> ADP + dADP | cytoplasm | - | YALI0F09339g | -
y001720: dADP transport | dADP [cytoplasm] <-> dADP [nucleus] | several | - | - | -
y001231: NAD transport | AMP [mitochondrion] + NAD [cytoplasm] -> AMP [cytoplasm] + NAD [mitochondrion] | several | - | YALI0E16478g | 16291748
y001232: NAD transport | dGMP [mitochondrion] + NAD [cytoplasm] -> dGMP [cytoplasm] + NAD [mitochondrion] | several | - | YALI0E16478g | 16291748
y001235: nicotinate transport | nicotinate [extracellular] <-> nicotinate [cytoplasm] | several | - | YALI0F21109g or YALI0E27247g or YALI0F19536g or YALI0C08569g or YALI0D10043g or YALI0F28193g or YALI0E20273g or YALI0D12100g or YALI0C02783g or YALI0E20471g or YALI0F05984g or YALI0F28369g | 10869563
y001237: ornithine transport | H+ [cytoplasm] + ornithine [mitochondrion] -> H+ [mitochondrion] + ornithine [cytoplasm] | several | - | YALI0D06798g or YALI0A20988g | 10428783
y001238: orntithine transport | H+ [extracellular] + ornithine [extracellular] <-> H+ [cytoplasm] + ornithine [cytoplasm] | several | - | YALI0B16522g or YALI0B19338g or YALI0B19492g or YALI0B19800g or YALI0C00451g or YALI0C09889g or YALI0C17237g or YALI0E10219g or YALI0F19866g | -
y001239: oxaloacetate transport | H+ [cytoplasm] + oxaloacetate [cytoplasm] -> H+ [mitochondrion] + oxaloacetate [mitochondrion] | several | - | YALI0E04048g | -
y001241: pantothenate transport | H+ [extracellular] + (R)-pantothenate [extracellular] <-> (R)-pantothenate [cytoplasm] + H+ [cytoplasm] | several | - | YALI0F06842g | -
y001242: pentaprenyl diphosphate transport | pentaprenyl diphosphate [cytoplasm] <-> pentaprenyl diphosphate [mitochondrion] | several | - | - | 11583838
y001244: phosphate transport | H+ [extracellular] + phosphate [extracellular] <-> H+ [cytoplasm] + phosphate [cytoplasm] | several | - | YALI0A15125g or YALI0A21307g or YALI0E23859g or YALI0E31064g | -
y001245: phosphate transport | H+ [cytoplasm] + phosphate [cytoplasm] -> H+ [mitochondrion] + phosphate [mitochondrion] | several | - | YALI0C05753g or YALI0F14223g | -
y001249: potassium transport | H+ [extracellular] + potassium [extracellular] <-> H+ [cytoplasm] + potassium [cytoplasm] | several | - | YALI0B17864g | 3043197
y001251: putrescine transport | H+ [cytoplasm] + putrescine [extracellular] <-> H+ [extracellular] + putrescine [cytoplasm] | several | - | YALI0A15576g or YALI0F07062g | 9920864
y001252: putrescine transport | H+ [vacuole] + putrescine [cytoplasm] <-> H+ [cytoplasm] + putrescine [vacuole] | several | - | YALI0A15576g or YALI0F07062g | 11171066
y001253: pyridoxine symport | H+ [extracellular] + pyridoxine [extracellular] <-> H+ [cytoplasm] + pyridoxine [cytoplasm] | several | - | YALI0D07392g | 12649274
y001255: S-adenosyl-L-methionine transport | H+ [extracellular] + S-adenosyl-L-methionine [extracellular] -> H+ [cytoplasm] + S-adenosyl-L-methionine [cytoplasm] | several | - | YALI0B16522g or YALI0B19492g or YALI0B19800g or YALI0C09889g or YALI0C17237g or YALI0E10219g or YALI0F19866g | -
y000359: diphthine synthase | 2-(3-amino-3-carboxypropyl)-L-histidine + S-adenosyl-L-methionine -> 2-[3-carboxy-3-(methylammonio)propyl]-L-histidine + H+ + S-adenosyl-L-homocysteine | cytoplasm | 2.1.1.314 | YALI0F17138g | 1508200
y000782: nicotinamide N-methyltransferase | nicotinamide + S-adenosyl-L-methionine -> 1-methylnicotinamide + S-adenosyl-L-homocysteine | cytoplasm | 2.1.1.- | YALI0A09636g | 12736687